One subsystem of filtered-Reactions.tbl (DriesClose/Validation-PaRMMoSaHN), a genome-scale metabolic model of an organism or community that the file does not name: 4 reactions and 3 genes.

1. ATP:L-aspartate 4-phosphotransferase, EC 2.7.2.4
   ATP + L-Aspartate <=> ADP + 4-Phospho-L-aspartate  (cytosol)
   Genes: KDHFCO_09420

2. L-Aspartate-4-semialdehyde:NADP+ oxidoreductase (phosphorylating), EC 1.2.1.11
   Phosphate + NADP + L-Aspartate4-semialdehyde <=> H+ + NADPH + 4-Phospho-L-aspartate  (cytosol)
   Genes: KDHFCO_04565

3. L-Homoserine:NAD+ oxidoreductase, EC 1.1.1.3
   H+ + NADH + L-Aspartate4-semialdehyde => NAD + L-Homoserine  (cytosol)
   Genes: KDHFCO_06985

4. L-Homoserine:NADP+ oxidoreductase, EC 1.1.1.3
   H+ + NADPH + L-Aspartate4-semialdehyde => NADP + L-Homoserine  (cytosol)
   Genes: KDHFCO_06985

Genes: KDHFCO_09420, KDHFCO_06985, KDHFCO_04565

Subsystem: L-homoserine biosynthesis